Pathway: Arginine biosynthesis - Myxococcus sp. SDU36
KEGG pathway myk00220
Organism: Myxococcus sp. SDU36 (Prokaryotes > Bacteria > Myxococcota > Myxococcus)
Genes are placed on KEGG's reference pathway by orthology. The organism may not use every step.
Only part of this genome's gene assignments is listed here.
Class: Metabolism > Amino acid metabolism

[Ornithine-ammonia cycle (module M00978, partly present)]
1. Ammonia => L-Glutamine. Reaction R00253.
2. L-Glutamine => Carbamoyl phosphate. 2 ATP + L-Glutamine + HCO3- + H2O <=> 2 ADP + Orthophosphate + L-Glutamate + Carbamoyl phosphate (R00575, EC 6.3.5.5). Catalysed by carbamoyl-phosphate synthase large subunit: carB (KGD87_06075); carbamoyl-phosphate synthase small subunit: carA (KGD87_06710).
3. Carbamoyl phosphate => L-Citrulline. Reaction R01398.
4. L-Citrulline => N-(L-Arginino)succinate. ATP + L-Citrulline + L-Aspartate <=> AMP + Diphosphate + N-(L-Arginino)succinate (R01954, EC 6.3.4.5). Catalysed by argininosuccinate synthase: argG (KGD87_15085).
5. N-(L-Arginino)succinate => L-Arginine. N-(L-Arginino)succinate <=> Fumarate + L-Arginine (R01086, EC 4.3.2.1). Catalysed by argininosuccinate lyase: argH (KGD87_15080).
6. L-Arginine => CO2 + Ammonia. Reaction R13308.

[Further reactions]
* N-Acetyl-L-glutamate => N-Acetyl-L-glutamate 5-phosphate. ATP + N-Acetyl-L-glutamate <=> ADP + N-Acetyl-L-glutamate 5-phosphate (R02649, EC 2.7.2.8). Catalysed by acetylglutamate kinase: argB (KGD87_15070).
* N-Acetyl-L-glutamate 5-semialdehyde => N-Acetylornithine. N-Acetylornithine + 2-Oxoglutarate <=> N-Acetyl-L-glutamate 5-semialdehyde + L-Glutamate (R02283, EC 2.6.1.11). Catalysed by acetylornithine/N-succinyldiaminopimelate aminotransferase: KGD87_04180.
* LysW-L-glutamyl 5-phosphate => LysW-L-glutamate 5-semialdehyde. LysW-L-glutamyl 5-phosphate + NADPH + H+ <=> LysW-L-glutamate 5-semialdehyde + NADP+ + Orthophosphate (R10931, EC 1.2.1.106). Catalysed by [amino group carrier protein]-6-phospho-L-2-aminoadipate/5-phospho-L-glutamate reductase: argC (KGD87_15095).
* L-Glutamine => Ammonia. L-Glutamine + H2O <=> L-Glutamate + Ammonia (R00256, EC 6.3.5.5). Catalysed by carbamoyl-phosphate synthase large subunit: carB; carbamoyl-phosphate synthase small subunit: carA.
* Urea => Ammonia + HCO3-. Urea + 2 H2O <=> HCO3- + 2 Ammonia (R13420, EC 3.5.1.5). Catalysed by urease subunit alpha: ureC (KGD87_30915).
